One subsystem of C_comes_ATCC27758 (cumbof/muODE), a genome-scale metabolic model of an organism or community that the file does not name: 3 reactions and 1 gene.

- ATP + L-Glutamate + NH3 → H+ + ADP + Phosphate + L-Glutamine in the cytosol. L-Glutamate:ammonia ligase (ADP-forming) (EC 6.3.1.2), encoded by NZ_DS499544_1_46.
- ATP + NH3 + Undecaprenyl-diphospho-N-acetylmuramoyl-(N-acetylglucosamine)-L-alanyl-D-glutamyl-L-lysyl-D-alanyl-D-alanine → H+ + ADP + Phosphate + Undecaprenyl-diphospho-N-acetylmuramoyl-(N-acetylglucosamine)-L-alanyl-D-glutaminyl-L-lysyl-D-alanyl-D-alanine in the cytosol. glutamine synthetase, putative (EC 6.3.1.2), encoded by NZ_DS499544_1_46.
- ATP + NH3 + Undecaprenyl-diphospho-N-acetylmuramoyl--N-acetylglucosamine-L-ala-D-glu-meso-2-6-diaminopimeloyl-D-ala-D-ala → H+ + ADP + Phosphate + Undecaprenyl-diphospho-N-acetylmuramoyl-(N-acetylglucosamine)-L-alanyl-D-glutaminyl-meso-2,6-diaminopimeloyl-D-alanyl-D-alanine in the cytosol. glutamine synthetase, putative (EC 6.3.1.2), encoded by NZ_DS499544_1_46.

Subsystem: L-glutamine biosynthesis I